One subsystem of Faecalibacterium_prausnitzii_A2-165_SEED_model (Waschina/gapseqEval), a genome-scale metabolic model of Faecalibacterium prausnitzii: 11 reactions and 9 genes.
The model file names no subsystems; reactions are grouped by the subsystem or pathway that their identifiers have in BiGG, VMH, KEGG or MetaCyc, so a group may be only a fragment of its pathway.

- CoA + apo-ACP <=> Adenosine 3-5-bisphosphate + ACP in the cytosol_0. CoA:apo-[acyl-carrier-protein] pantetheinephosphotransferase (EC 2.7.8.-, 2.7.8.7), encoded by fig|411483.3.peg.534.
- ATP + PAN <=> ADP + H+ + 4-phosphopantothenate in the cytosol_0. ATP:pantothenate 4'-phosphotransferase (EC 2.7.1.33), encoded by fig|411483.3.peg.793 or fig|411483.3.peg.278.
- CTP + L-Cysteine + 4-phosphopantothenate => PPi + CMP + 2 H+ + (R)-4'-Phosphopantothenoyl-L-cysteine in the cytosol_0. 4 Phosphopantothenate L cysteine ligase (EC 6.3.2.5), encoded by fig|411483.3.peg.794.
- H+ + (R)-4'-Phosphopantothenoyl-L-cysteine => CO2 + Phosphopantetheine in the cytosol_0. N-[(R)-4'-Phosphopantothenoyl]-L-cysteine carboxy-lyase (EC 4.1.1.36), encoded by fig|411483.3.peg.794 and fig|411483.3.peg.794.
- ATP + Phosphopantetheine <=> PPi + Dephospho-CoA in the cytosol_0. ATP:pantetheine-4'-phosphate adenylyltransferase (EC 2.7.7.3), encoded by fig|411483.3.peg.1548.
- ATP + Dephospho-CoA => H+ + CoA + ADP in the cytosol_0. ATP:dephospho-CoA 3'-phosphotransferase (EC 2.7.1.24), encoded by unknown gene.
- ATP + L-Cysteine + 4-phosphopantothenate => PPi + AMP + 2 H+ + (R)-4'-Phosphopantothenoyl-L-cysteine in the cytosol_0. 4 Phosphopantothenate L cysteine ligase (EC 6.3.2.5, 6.3.2.51), encoded by fig|411483.3.peg.794.
- NADP + Pantoate <=> NADPH + H+ + 2-Dehydropantoate in the cytosol_0. Pantoate NADP plus 2 oxidoreductase (EC 1.1.1.169), encoded by (fig|411483.3.peg.814 or fig|411483.3.peg.1644) or (fig|411483.3.peg.814 or fig|411483.3.peg.1644).
- H2O + 3-Methyl-2-oxobutanoate + 5-10-Methylenetetrahydrofolate <=> Tetrahydrofolate + 2-Dehydropantoate in the cytosol_0. 5 10 Methylenetetrahydrofolate 3 methyl 2 oxobutanoate hydroxymethyltransferase (EC 2.1.2.11), encoded by fig|411483.3.peg.1371.
- H+ + NADPH + ALCTT => NADP + 2,3-Dihydroxy-isovalerate in the cytosol_0. 2,3-Dihydroxy-3-methylbutanoate:NADP+ oxidoreductase (isomerizing) (EC 1.1.1.86), encoded by unknown gene.
- 2,3-Dihydroxy-isovalerate => H2O + 3-Methyl-2-oxobutanoate in the cytosol_0. 2,3-Dihydroxy-3-methylbutanoate hydro-lyase (EC 4.2.1.9), encoded by fig|411483.3.peg.323.

Genes: fig|411483.3.peg.794, fig|411483.3.peg.323, fig|411483.3.peg.1548, fig|411483.3.peg.534, fig|411483.3.peg.793, fig|411483.3.peg.278, fig|411483.3.peg.814, fig|411483.3.peg.1644, fig|411483.3.peg.1371

Subsystem: Pantothenate and CoA biosynthesis